Path2Models BMID000000140550: Porphyrin and chlorophyll metabolism
Organism: Sphingomonas wittichii (strain RW1 / DSM 6014 / JCM 10273)
29 reactions and 38 genes.
The model assigns no subsystems; reactions are grouped by the KEGG pathway of their KEGG reaction, so a group may be only a fragment of its pathway. Arrows are two-way because the pipeline did not curate directions.

- H(+) + glycine + succinyl-CoA(5-) ⇌ CoA + CO(2) + 5-aminolevulinate in the intracellular. succinyl-CoA:glycine C-succinyltransferase (decarboxylating) (EC 2.3.1.37), encoded by Swit_3823. KEGG R00830.
- H(+) + 2 H2O + porphobilinogen(1-) ⇌ 2 5-aminolevulinate in the intracellular. 5-aminolevulinate hydro-lyase (adding 5-aminolevulinate and cyclizing; porphobilinogen-forming) (EC 4.2.1.24), encoded by Swit_1089 or MetaCyc_GHZK_1105_MONOMER. KEGG R00036.
- 5-aminolevulinate ⇌ (S)-4-amino-5-oxopentanoic acid zwitterion in the intracellular. (S)-4-Amino-5-oxopentanoate 4,5-aminomutase (EC 5.4.3.8), encoded by MetaCyc_GHZK_4217_MONOMER. KEGG R02272.
- H(+) + NADPH + L-glutamyl-tRNA(Glu) ⇌ (S)-4-amino-5-oxopentanoic acid zwitterion + NADP(+) + tRNA(Glu) in the intracellular. L-glutamate-semialdehyde: NADP+ oxidoreductase(L-glutamyl-tRNA(Glu)-forming) (EC 1.2.1.70), no gene assigned. KEGG R04109.
- H2O + NADP(+) + 131-hydroxy-magnesium-protoporphyrin IX 13-monomethyl ester ⇌ H(+) + dioxygen + NADPH + magnesium-protoporphyrin IX 13-monomethyl ester in the intracellular. magnesium-protoporphyrin-IX 13-monomethyl ester,NADPH:oxygen oxidoreductase (hydroxylating) (EC 1.14.13.81), no gene assigned. KEGG R06265.
- S-adenosyl-L-homocysteine + magnesium-protoporphyrin IX 13-monomethyl ester ⇌ S-adenosyl-L-methionine + Mg-protoporphyrin in the intracellular. S-adenosyl-L-methionine:magnesium-protoporphyrin-IX O-methyltransferase (EC 2.1.1.11), no gene assigned. KEGG R04237.
- 2 CO(2) + 2 5'-deoxyadenosine + protoporphyrinogen(2-) + 2 L-methionine zwitterion ⇌ 2 S-adenosyl-L-methionine + coproporphyrinogen III(4-) in the intracellular. coproporphyrinogen-III:S-adenosyl-L-methionine oxidoreductase(decarboxylating) (EC 1.3.99.22), encoded by Swit_0569 or Swit_1398 or MetaCyc_GHZK_580_MONOMER. KEGG R06895.
- H(+) + 2 S-adenosyl-L-homocysteine + dihydrosirohydrochlorin ⇌ 2 S-adenosyl-L-methionine + uroporphyrinogen III(8-) in the intracellular. S-adenosyl-L-methionine:uroporphyrin-III C-methyltransferase (EC 2.1.1.107), encoded by Swit_1710 or Swit_4060. KEGG R03194.
- 4 H(+) + uroporphyrinogen III(8-) ⇌ 4 CO(2) + coproporphyrinogen III(4-) in the intracellular. Uroporphyrinogen-III carboxy-lyase (EC 4.1.1.37), encoded by Swit_2833 or MetaCyc_GHZK_2867_MONOMER. KEGG R03197.
- 2 H(+) + dioxygen + coproporphyrinogen III(4-) ⇌ 2 CO(2) + 2 H2O + protoporphyrinogen(2-) in the intracellular. Coproporphyrinogen:oxygen oxidoreductase(decarboxylating) (EC 1.3.3.3), encoded by Swit_1398 or Swit_0569 or MetaCyc_GHZK_1416_MONOMER. KEGG R03220.
- 4 H(+) + uroporphyrinogen I ⇌ 4 CO(2) + coproporphyrinogen I in the intracellular. Uroporphyrinogen I carboxy-lyase (EC 4.1.1.37), encoded by Swit_2833 or MetaCyc_GHZK_2867_MONOMER. KEGG R04972.
- 3 hydrogen peroxide + Protoporphyrin ⇌ protoporphyrinogen(2-) + 3 dioxygen in the intracellular. protoporphyrinogen-IX:oxygen oxidoreductase (EC 1.3.3.4), encoded by MetaCyc_GHZK_2868_MONOMER. KEGG R03222.
- 2 H2O + NADP(+) + 131-oxo-magnesium-protoporphyrin IX 13-monomethyl ester ⇌ H(+) + dioxygen + NADPH + 131-hydroxy-magnesium-protoporphyrin IX 13-monomethyl ester in the intracellular. magnesium-protoporphyrin-IX 13-monomethyl ester,NADPH:oxygen oxidoreductase (hydroxylating) (EC 1.14.13.81), no gene assigned. KEGG R06266.
- 2 H2O + NADP(+) + divinyl protochlorophyllide a ⇌ H(+) + dioxygen + NADPH + 131-oxo-magnesium-protoporphyrin IX 13-monomethyl ester in the intracellular. magnesium-protoporphyrin-IX 13-monomethyl ester,NADPH:oxygen oxidoreductase (hydroxylating) (EC 1.14.13.81), no gene assigned. KEGG R06267.
- H2O + uroporphyrinogen III(8-) ⇌ preuroporphyrinogen(8-) in the intracellular. Hydroxymethylbilane hydro-lyase(cyclizing) (EC 4.2.1.75), encoded by Swit_1937. KEGG R03165.
- H2O + 4 porphobilinogen(1-) ⇌ 4 NH4(+) + preuroporphyrinogen(8-) in the intracellular. porphobilinogen:(4-[2-carboxyethyl]-3-[carboxymethyl]pyrrol-2-yl)methyltransferase (hydrolysing) (EC 2.5.1.61, 4.2.1.24, 4.3.1.8), encoded by Swit_1936. KEGG R00084.
- H2O + ATP + Mg(2+) + Protoporphyrin ⇌ 3 H(+) + ADP + phosphate + Mg-protoporphyrin in the intracellular. Magnesium-protoporphyrin IX chelatase (EC 6.6.1.1), encoded by MetaCyc_GHZK_3657_MONOMER. KEGG R03877.
- H(+) + NADPH + monovinyl protochlorophyllide a ⇌ NADP(+) + chlorophyllide a in the intracellular. Chlorophyllide-a:NADP+ 7,8-oxidoreductase (EC 1.3.1.33), no gene assigned. KEGG R03845.
- reduced ferredoxin + 2 ATP + chlorophyllide a ⇌ oxidized ferredoxin + 2 ADP + 2 phosphate + monovinyl protochlorophyllide a in the intracellular. ATP-dependent ferredoxin:protochlorophyllide-a 7,8-oxidoreductase (EC 1.3.7.7), no gene assigned. KEGG R06282.
- H(+) + NADPH + divinyl protochlorophyllide a ⇌ NADP(+) + monovinyl protochlorophyllide a in the intracellular. chlorophyllide-a:NADP+ oxidoreductase (EC 1.3.1.33, 1.3.1.75), no gene assigned. KEGG R06896.
- ATP + L-glutamate + tRNA(Glu) ⇌ diphosphate(3-) + AMP + L-glutamyl-tRNA(Glu) in the intracellular. L-glutamate:tRNA(Glu) ligase (AMP-forming) (EC 6.1.1.17, 6.1.1.24), encoded by Swit_2439 or Swit_3213 or MetaCyc_GHZK_3145_MONOMER or MetaCyc_GHZK_2463_MONOMER or MetaCyc_GHZK_3248_MONOMER. KEGG R05578.
- H2O + heme b + Farnesyl diphosphate ⇌ diphosphate(3-) + ferroheme o in the intracellular. protoheme IX farnesyltransferase (EC 2.5.1.-), encoded by Swit_3877 or MetaCyc_GHZK_3923_MONOMER. KEGG R07411.
- ferroheme o ⇌ heme a in the intracellular. R07412, encoded by Swit_4596. KEGG R07412.
- 2 H(+) + heme b ⇌ Fe(2+) + Protoporphyrin in the intracellular. protoheme ferro-lyase (protoporphyrin-forming) (EC 4.99.1.1), encoded by Swit_4598 or MetaCyc_GHZK_4649_MONOMER. KEGG R00310.
- H(+) + ATP + cob(I)alamin ⇌ triphosphate(4-) + adenosylcobalamin in the intracellular. ATP:cob(I)alamin Co-beta-adenosyltransferase (EC 2.5.1.17), encoded by MetaCyc_GHZK_3143_MONOMER. KEGG R01492.
- H(+) + cob(I)inamide + ATP ⇌ triphosphate(4-) + adenosylcobinamide in the intracellular. ATP:cobinamide Cobeta-adenosyltransferase (EC 2.5.1.17), encoded by MetaCyc_GHZK_3143_MONOMER. KEGG R07268.
- H2O + ATP + Co(2+) + hydrogenobyrinate a,c-diamide ⇌ 3 H(+) + ADP + phosphate + cob(II)yrinic acid a,c diamide(4-) in the intracellular. hydrogenobyrinic-acid-a,c-diamide:cobalt cobalt-ligase (ADP-forming) (EC 6.6.1.2), encoded by Swit_2329 or Swit_2331 or MetaCyc_GHZK_2352_MONOMER or MetaCyc_GHZK_2354_MONOMER. KEGG R05227.
- 4 H(+) + 4 ADP + adenosylcobyrate + 4 L-glutamate + 4 phosphate ⇌ adenosylcob(III)yrinate a,c-diamide + 4 H2O + 4 ATP + 4 L-glutamine zwitterion in the intracellular. R05225 (EC 6.3.5.10), encoded by Swit_4734 or MetaCyc_GHZK_4788_MONOMER. KEGG R05225.
- 2 H2O + 2 ATP + 2 L-glutamine zwitterion + hydrogenobyrinate ⇌ 2 H(+) + 2 ADP + 2 L-glutamate + 2 phosphate + hydrogenobyrinate a,c-diamide in the intracellular. R05224 (EC 6.3.5.9), encoded by MetaCyc_GHZK_5280_MONOMER or MetaCyc_GHZK_5298_MONOMER or MetaCyc_GHZK_5317_MONOMER or MetaCyc_GHZK_4949_MONOMER or MetaCyc_GHZK_1298_MONOMER. KEGG R05224.